EMBL GEMs Colibacter massiliensis Marseille P2911: Purine and Pyrimidine Biosynthesis
Organism: Colibacter massiliensis Marseille P2911
22 reactions and 22 genes.
The model file names no subsystems; reactions are grouped by the subsystem or pathway that their identifiers have in BiGG, VMH, KEGG or MetaCyc, so a group may be only a fragment of its pathway.

reaction | equation | compartment | EC | gene rule | PMID
ADSS: Adenylosuccinate synthase | L-Aspartate + GTP + IMP -> N6-(1,2-Dicarboxyethyl)-AMP + GDP + 2 H+ + Phosphate | cytosol | 6.3.4.4 | WP_075573084.1 | -
ADSL1r: Adenylsuccinate lyase | N6-(1,2-Dicarboxyethyl)-AMP <-> AMP + Fumarate | cytosol | 4.3.2.2 | WP_075572976.1 | -
ADSL2r: Adenylosuccinate lyase | (S)-2-[5-Amino-1-(5-phospho-D-ribosyl)imidazole-4-carboxamido]succinate <-> 5-Amino-1-(5-Phospho-D-ribosyl)imidazole-4-carboxamide + Fumarate | cytosol | 4.3.2.2 | WP_075572976.1 | -
AICART: Phosphoribosylaminoimidazolecarboxamide formyltransferase | 10-Formyltetrahydrofolate + 5-Amino-1-(5-Phospho-D-ribosyl)imidazole-4-carboxamide <-> 5-Formamido-1-(5-phospho-D-ribosyl)imidazole-4-carboxamide + 5,6,7,8-Tetrahydrofolate | cytosol | 2.1.2.3 | WP_075572125.1 or WP_075572599.1 | -
IMPC: IMP cyclohydrolase | H2O + IMP <-> 5-Formamido-1-(5-phospho-D-ribosyl)imidazole-4-carboxamide | cytosol | 3.5.4.10 | WP_075572125.1 or WP_075572599.1 | -
GARFT: Phosphoribosylglycinamide formyltransferase | 10-Formyltetrahydrofolate + N1-(5-Phospho-D-ribosyl)glycinamide <-> N2-Formyl-N1-(5-phospho-D-ribosyl)glycinamide + H+ + 5,6,7,8-Tetrahydrofolate | cytosol | 2.1.2.2 | WP_075572124.1 | -
PRFGS: Phosphoribosylformylglycinamidine synthase | ATP + N2-Formyl-N1-(5-phospho-D-ribosyl)glycinamide + L-Glutamine + H2O -> ADP + 2-(Formamido)-N1-(5-phospho-D-ribosyl)acetamidine + L-Glutamate + H+ + Phosphate | cytosol | 6.3.5.3 | WP_075573167.1 | -
PRAIS: Phosphoribosylaminoimidazole synthase | ATP + 2-(Formamido)-N1-(5-phospho-D-ribosyl)acetamidine -> ADP + 5-amino-1-(5-phospho-D-ribosyl)imidazole + 2 H+ + Phosphate | cytosol | 6.3.3.1 | WP_075572123.1 | -
AIRC2: Phosphoribosylaminoimidazole carboxylase | 5-amino-1-(5-phospho-D-ribosyl)imidazole + ATP + Bicarbonate -> 5-phosphoribosyl-5-carboxyaminoimidazole + ADP + H+ + Phosphate | cytosol | 6.3.4.18 | WP_075572155.1 | -
AIRC3: Phosphoribosylaminoimidazole carboxylase (mutase rxn) | 5-amino-1-(5-phospho-D-ribosyl)imidazole-4-carboxylate <-> 5-phosphoribosyl-5-carboxyaminoimidazole | cytosol | 5.4.99.18 | WP_075572155.1 | -
ASPCT: Aspartate carbamoyltransferase | L-Aspartate + Carbamoyl phosphate -> N-Carbamoyl-L-aspartate + H+ + Phosphate | cytosol | 2.1.3.2 | WP_075573375.1 | -
DHORTS: Dihydroorotase | (S)-Dihydroorotate + H2O <-> N-Carbamoyl-L-aspartate + H+ | cytosol | 3.5.2.3 | WP_075572945.1 | -
CTPS2: CTP synthase (glutamine) | ATP + L-Glutamine + H2O + UTP -> ADP + CTP + L-Glutamate + 2 H+ + Phosphate | cytosol | 6.3.4.2 | WP_075572783.1 | -
DHORD5: Dihydroorotic acid (menaquinone-8) | (S)-Dihydroorotate + Menaquinone 8 -> Menaquinol 8 + Orotate | cytosol | - | WP_075572634.1 and WP_075572635.1 | -
ORPT: Orotate phosphoribosyltransferase | Orotidine 5'-phosphate + Diphosphate <-> Orotate + 5-Phospho-alpha-D-ribose 1-diphosphate | cytosol | 2.4.2.10 | WP_075572948.1 | -
GLUPRT: Glutamine phosphoribosyldiphosphate amidotransferase | L-Glutamine + H2O + 5-Phospho-alpha-D-ribose 1-diphosphate -> L-Glutamate + Diphosphate + 5-Phospho-beta-D-ribosylamine | cytosol | 2.4.2.14 | WP_075572122.1 | -
PRAGSr: Phosphoribosylglycinamide synthase | ATP + Glycine + 5-Phospho-beta-D-ribosylamine <-> ADP + N1-(5-Phospho-D-ribosyl)glycinamide + H+ + Phosphate | cytosol | 6.3.4.13 | WP_075572126.1 | -
IMPD: IMP dehydrogenase | H2O + IMP + NAD+ -> H+ + NADH + Xanthosine 5'-phosphate | cytosol | 1.1.1.205 | WP_075571870.1 or WP_075572483.1 | -
GMPS2: GMP synthase | ATP + L-Glutamine + H2O + Xanthosine 5'-phosphate -> AMP + L-Glutamate + GMP + 2 H+ + Diphosphate | cytosol | 6.3.5.2 | WP_075572002.1 | -
GK2: Guanylate kinase  GMPdATP | DATP + GMP <-> DADP + GDP | cytosol | 2.7.4.8 | WP_075572427.1 | -
OMPDC: Orotidine-5'-phosphate decarboxylase | H+ + Orotidine 5'-phosphate -> CO2 + UMP | cytosol | 4.1.1.23 | WP_075572949.1 | -
PRASCSi: Phosphoribosylaminoimidazolesuccinocarboxamide synthase | 5-amino-1-(5-phospho-D-ribosyl)imidazole-4-carboxylate + L-Aspartate + ATP -> (S)-2-[5-Amino-1-(5-phospho-D-ribosyl)imidazole-4-carboxamido]succinate + ADP + H+ + Phosphate | cytosol | 6.3.2.6 | WP_075572402.1 | -